One subsystem of AGORA2 Enterococcus faecalis B1249, a genome-scale metabolic model of Enterococcus faecalis B1249, version 2.01: 3 reactions.

reaction | equation | compartment | EC | gene rule | PMID
Beta-2-1 fructan degradation, extracellular | 2 H2O + Kestose (2 fru, 1 glc inulin-type fructo-oligosaccharide) -> 2 D-Fructose + D-glucose | extracellular space | 3.2.1.65 | - | -
Beta-2-1 fructan degradation, extracellular | 4 H2O + Kestopentaose (4 fru, 1 glc inulin-type fructo-oligosaccharide) -> 4 D-Fructose + D-glucose | extracellular space | 3.2.1.65 | - | -
Beta-2-1 fructan degradation, extracellular | 3 H2O + Kestotetraose (3 fru, 1 glc inulin-type fructo-oligosaccharide) -> 3 D-Fructose + D-glucose | extracellular space | 3.2.1.65 | - | -

Subsystem: Plant polysaccharide degradation